Bile acid metabolism in Enterococcus faecium UAA944
Subsystem of AGORA2 Enterococcus faecium UAA944, a genome-scale metabolic model of Enterococcus faecium UAA944, version 2.01. It holds 4 reactions and 1 gene.

- glycochenodeoxycholate + H2O -> chenodeoxycholate + Glycine + H+ in the extracellular space. Glycochenodeoxycholate hydrolysis by bile salt hydrolase (EC 3.5.1.24), encoded by 1157465.3.1909.peg.
- glycocholate + H2O -> Cholate + Glycine + H+ in the extracellular space. Glycocholate hydrolysis by bile salt hydrolase (EC 3.5.1.24), encoded by 1157465.3.1909.peg.
- H2O + taurochenodeoxycholate -> chenodeoxycholate + H+ + Taurine in the extracellular space. Taurochenodeoxycholate hydrolysis by bile salt hydrolase (EC 3.5.1.24, EC 3.5.1.74), encoded by 1157465.3.1909.peg.
- H2O + taurocholate -> Cholate + H+ + Taurine in the extracellular space. Taurocholate hydrolysis by bile salt hydrolase (EC 3.5.1.24), encoded by 1157465.3.1909.peg.